One subsystem of Lactobacillus reuteri lpuph (Tjmoutinho/Lactobacillus), a genome-scale metabolic model of Limosilactobacillus reuteri subsp. murium: 48 reactions and 37 genes.
The model file names no subsystems; reactions are grouped by the subsystem or pathway that their identifiers have in BiGG, VMH, KEGG or MetaCyc, so a group may be only a fragment of its pathway.

reaction | equation | compartment | EC | gene rule | PMID
ATP:CMP phosphotransferase | ATP + CMP + H+ <-> ADP + CDP | cytosol | 2.7.4.14, 2.7.4.25 | 863368_._3_._peg_._1637 | -
2'-Deoxycytidine diphosphate:oxidized-thioredoxin 2'-oxidoreductase | CDP + trdrd -> H2O + dCDP + trdox | cytosol | 1.17.4.1 | 863368_._3_._peg_._1112 and 863368_._3_._peg_._1113 and 863368_._3_._peg_._1308 | -
ATP:dCDP phosphotransferase | ATP + dCDP <-> ADP + dCTP | cytosol | 2.7.4.6 | 863368_._3_._peg_._1918 | -
ATP:dCMP phosphotransferase | ATP + H+ + dCMP <-> ADP + dCDP | cytosol | 2.7.4.14, 2.7.4.25 | 863368_._3_._peg_._1637 | -
NADPH:oxidized-thioredoxin oxidoreductase | NADPH + H+ + trdox <-> NADP + trdrd | cytosol | 1.6.4.5, 1.8.1.9 | 863368_._3_._peg_._664 or 863368_._3_._peg_._695 | -
2'-Deoxyuridine 5'-triphosphate:oxydized-thioredoxin 2'-oxidoreductase | CTP + trdrd -> H2O + dCTP + trdox | cytosol | 1.17.4.2 | 863368_._3_._peg_._1420 | -
2'-Deoxyuridine 5'-triphosphate:oxydized-thioredoxin 2'-oxidoreductase | UTP + trdrd -> H2O + dUTP + trdox | cytosol | 1.17.4.2 | 863368_._3_._peg_._1420 | -
ATP:dUDP phosphotransferase | ATP + dUDP <-> ADP + dUTP | cytosol | 2.7.4.6 | 863368_._3_._peg_._1918 | -
dUTP nucleotidohydrolase | H2O + dUTP -> PPi + 2 H+ + dUMP | cytosol | 3.6.1.19, 3.6.1.23 | 863368_._3_._peg_._1088 | -
ATP:deoxyuridine 5'-phosphotransferase | ATP + Deoxyuridine <-> ADP + H+ + dUMP | cytosol | 2.7.1.21 | 863368_._3_._peg_._1509 or 863368_._3_._peg_._945 | -
ATP:dUMP phosphotransferase | ATP + H+ + dUMP <-> ADP + dUDP | cytosol | 2.7.4.4, 2.7.4.9 | 863368_._3_._peg_._1579 | -
2'-Deoxyuridine 5'-monophosphate phosphohydrolase | H2O + dUMP -> Phosphate + Deoxyuridine | cytosol | 3.1.3.5 | 863368_._3_._peg_._8 | -
deoxyuridine:orthophosphate 2-deoxy-D-ribosyltransferase | Phosphate + Deoxyuridine <-> Uracil + deoxyribose-1-phosphate | cytosol | 2.4.2.1, 2.4.2.23, 2.4.2.3 | 863368_._3_._peg_._588 or 863368_._3_._peg_._589 | -
uracil hydro-lyase (adding D-ribose 5-phosphate;pseudouridine-5'-phosphate-forming) | Uracil + ribose-5-phosphate -> H2O + Pseudouridine 5'-phosphate | cytosol | 3.2.-.-, 4.2.1.70 | 863368_._3_._peg_._1073 and 863368_._3_._peg_._908 | -
UMP:diphosphate phospho-alpha-D-ribosyltransferase | Uracil + PRPP -> PPi + H+ + UMP | cytosol | 2.4.2.9 | 863368_._3_._peg_._1221 and 863368_._3_._peg_._1514 | -
Uridine 5'-monophosphate phosphohydrolase | H2O + UMP -> Phosphate + Uridine | cytosol | 3.1.3.5 | 863368_._3_._peg_._8 | -
Uridine:phosphate alpha-D-ribosyltransferase | Phosphate + Uridine <-> Uracil + Ribose 1-phosphate | cytosol | 2.4.2.2, 2.4.2.3 | 863368_._3_._peg_._589 | -
Cytidine:orthophosphate alpha-D-ribosyltransferase | Phosphate + Cytidine <-> Cytosine + Ribose 1-phosphate | cytosol | 2.4.2.2 | 863368_._3_._peg_._589 | -
Cytosine aminohydrolase | H2O + H+ + Cytosine -> NH3 + Uracil | cytosol | 3.5.4.1 | 863368_._3_._peg_._1958 | -
GTP:uridine 5'-phosphotransferase | GTP + Uridine <-> GDP + H+ + UMP | cytosol | 2.7.1.48 | 863368_._3_._peg_._414 | -
ATP:UMP phosphotransferase | ATP + H+ + UMP <-> ADP + UDP | cytosol | 2.7.4.14, 2.7.4.22, 2.7.4.4 | 863368_._3_._peg_._479 or 863368_._3_._peg_._1579 | -
ATP:uridine 5'-phosphotransferase | ATP + Uridine <-> ADP + H+ + UMP | cytosol | 2.7.1.48 | 863368_._3_._peg_._414 | -
ITP:uridine 5'-phosphotransferase | ITP + Uridine <-> H+ + IDP + UMP | cytosol | 2.7.1.48 | 863368_._3_._peg_._414 | -
ITP:cytidine 5'-phosphotransferase | ITP + Cytidine <-> CMP + H+ + IDP | cytosol | 2.7.1.48 | 863368_._3_._peg_._1637 | -
5,10-Methylenetetrahydrofolate:dUMP C-methyltransferase | 5-10-Methylenetetrahydrofolate + dUMP -> dTMP + Dihydrofolate | cytosol | 2.1.1.45 | 863368_._3_._peg_._1630 | -
Thymidylate 5'-phosphohydrolase | H2O + dTMP -> Phosphate + Thymidine | cytosol | 3.1.3.35, 3.1.3.5 | 863368_._3_._peg_._8 | -
ATP:thymidine 5'-phosphotransferase | ATP + Thymidine <-> ADP + H+ + dTMP | cytosol | 2.7.1.21 | 863368_._3_._peg_._1509 or 863368_._3_._peg_._945 | -
ATP:dTMP phosphotransferase | ATP + H+ + dTMP <-> ADP + dTDP | cytosol | 2.7.4.12, 2.7.4.13, 2.7.4.9 | 863368_._3_._peg_._1120 | -
ATP:dTDP phosphotransferase | ATP + dTDP <-> ADP + TTP | cytosol | 2.7.4.6 | 863368_._3_._peg_._1918 | -
2'-Deoxyuridine 5'-diphosphate:oxidized-thioredoxin 2'-oxidoreductase | UDP + trdrd -> H2O + dUDP + trdox | cytosol | 1.17.4.1 | 863368_._3_._peg_._1112 and 863368_._3_._peg_._1113 and 863368_._3_._peg_._1308 | -
ATP:CDP phosphotransferase | ATP + CDP <-> ADP + CTP | cytosol | 2.7.4.6 | 863368_._3_._peg_._1918 | -
UTP:ammonia ligase(ADP-forming) | ATP + NH3 + UTP <-> ADP + Phosphate + CTP + 2 H+ | cytosol | 6.3.4.2 | 863368_._3_._peg_._1931 or 863368_._3_._peg_._1767 | -
2'-Deoxycytidine 5'-monophosphate phosphohydrolase | H2O + dCMP -> Phosphate + Deoxycytidine | cytosol | 3.1.3.-, 3.1.3.5 | 863368_._3_._peg_._8 | -
Deoxycytidine aminohydrolase | H2O + H+ + Deoxycytidine -> NH3 + Deoxyuridine | cytosol | 3.5.4.14, 3.5.4.5 | 863368_._3_._peg_._1587 | -
dCMP aminohydrolase | H2O + H+ + dCMP -> NH3 + dUMP | cytosol | 3.5.4.12 | 863368_._3_._peg_._1674 | -
Orotidine-5'-phosphate:diphosphate phospho-alpha-D-ribosyl-transferase | PRPP + Orotate -> PPi + H+ + Orotidylic acid | cytosol | 2.4.2.10 | 863368_._3_._peg_._576 or 863368_._3_._peg_._1541 | -
orotidine-5'-phosphate carboxy-lyase (UMP-forming) | H+ + Orotidylic acid -> CO2 + UMP | cytosol | 4.1.1.23 | 863368_._3_._peg_._577 | -
(S)-Dihydroorotate amidohydrolase | H2O + S-Dihydroorotate <-> H+ + N-Carbamoyl-L-aspartate | cytosol | 3.5.2.3 | 863368_._3_._peg_._579 | -
Cytidine-5'-monophosphate phosphohydrolase | H2O + CMP -> Phosphate + Cytidine | cytosol | 3.1.3.5, 3.1.3.91 | 863368_._3_._peg_._8 | -
GTP:cytidine 5'-phosphotransferase | GTP + Cytidine <-> GDP + CMP + H+ | cytosol | 2.7.1.-, 2.7.1.48 | 863368_._3_._peg_._414 | -
ATP:cytidine 5'-phosphotransferase | ATP + Cytidine <-> ADP + CMP + H+ | cytosol | 2.7.1.-, 2.7.1.213, 2.7.1.48 | 863368_._3_._peg_._414 | -
UTP:cytidine 5'-phosphotransferase | UTP + Cytidine <-> UDP + CMP + H+ | cytosol | 2.7.1.48 | 863368_._3_._peg_._414 | -
Cytidine aminohydrolase | H2O + H+ + Cytidine -> NH3 + Uridine | cytosol | 3.5.4.5 | 863368_._3_._peg_._1587 | -
5-Methylcytosine aminohydrolase | H2O + H+ + 5-Methylcytosine -> NH3 + Thymine | cytosol | 3.5.4.1 | 863368_._3_._peg_._1958 | -
hydrogen-carbonate:L-glutamine amido-ligase (ADP-forming, carbamate-phosphorylating) | H2O + 2 ATP + L-Glutamine + H2CO3 -> 2 ADP + Phosphate + L-Glutamate + 2 H+ + Carbamoylphosphate | cytosol | 6.3.5.5 | (863368_._3_._peg_._1074 or 863368_._3_._peg_._1433) and (863368_._3_._peg_._1075 or 863368_._3_._peg_._1434) | -
Carbamoyl-phosphate:L-aspartate carbamoyltransferase | L-Aspartate + Carbamoylphosphate -> Phosphate + H+ + N-Carbamoyl-L-aspartate | cytosol | 2.1.3.2 | 863368_._3_._peg_._580 | -
ATP:UDP phosphotransferase | ATP + UDP <-> ADP + UTP | cytosol | 2.7.4.6 | 863368_._3_._peg_._1918 | -
UTP:L-glutamine amido-ligase (ADP-forming) | H2O + ATP + L-Glutamine + UTP -> ADP + Phosphate + L-Glutamate + CTP + 2 H+ | cytosol | 6.3.4.2 | 863368_._3_._peg_._1931 or 863368_._3_._peg_._1767 | -

Subsystem: Pyrimidine metabolism